One subsystem of AGORA2 Ureaplasma urealyticum 2608, a genome-scale metabolic model of Ureaplasma urealyticum 2608, version 2.01: 3 reactions and 4 genes.

1. Propanoyl-CoA:acetyl-CoA C-acyltransferase
   choloyl-CoA(4-) + Propanoyl-CoA <-> 3alpha,7alpha,12alpha-trihydroxy-24-oxo-5beta-cholestan-26-oyl-CoA(4-) + CoA  (cytosol)
   Genes: WP_004025697.1

2. Phosphate acetyltransferase, EC 2.3.1.8
   phosphate + Propanoyl-CoA -> CoA + Propanoyl phosphate  (cytosol)
   Genes: US3_RS0102565

3. Propionate kinase, EC 2.7.2.1
   ADP + Propanoyl phosphate <-> ATP + Propionate  (cytosol)
   Genes: WP_004026649.1 or US3_RS0101335

Subsystem: Propanoate metabolism